SRR9206497.asm1 (Gibbons-Lab/2021_microbiome_course_data): Pyrimidine metabolism
Organism: an organism or community that the file does not name
21 reactions and 7 genes.
The model file names no subsystems; reactions are grouped by the subsystem or pathway that their identifiers have in BiGG, VMH, KEGG or MetaCyc, so a group may be only a fragment of its pathway.

- DATP + Uridine → DADP + H+ + UMP in the cytosol. DATP:uridine 5'-phosphotransferase (EC 2.7.1.48), encoded by k141_45_25.
- DCMP + H2O + H+ → DUMP + Ammonium in the cytosol. DCMP deaminase (EC 3.5.4.12), encoded by k141_100_14.
- DGTP + Uridine → DGDP + H+ + UMP in the cytosol. DGTP:uridine 5'-phosphotransferase (EC 2.7.1.48), encoded by k141_45_25.
- 5,6-dihydrouracil + H2O → N-Carbamoyl-beta-alanine + H+ in the cytosol. Dihydropyrimidinase (EC 3.5.2.2), encoded by k141_71_51.
- N-Carbamoyl-beta-alanine + H2O + 2 H+ → Beta-Alanine + CO2 + Ammonium in the cytosol. Beta-ureidopropionase (EC 3.5.1.6), encoded by k141_42_123.
- DTTP + Uridine → DTDP + H+ + UMP in the cytosol. DTTP:uridine 5'-phosphotransferase (EC 2.7.1.48), encoded by k141_45_25.
- Cytosine + Alpha-D-Ribose 1-phosphate ⇌ Cytidine + Phosphate in the cytosol. Pyrimidine-nucleoside phosphorylase (cytosine) (EC 2.4.2.2), no gene assigned.
- Cytidine + DATP → CMP + DADP + H+ in the cytosol. DATP:cytidine 5'-phosphotransferase (EC 2.7.1.48), encoded by k141_45_25.
- Cytidine + DCTP → CMP + DCDP + H+ in the cytosol. DCTP:cytidine 5'-phosphotransferase (EC 2.7.1.48), encoded by k141_45_25.
- Cytidine + DGTP → CMP + DGDP + H+ in the cytosol. DGTP:cytidine 5'-phosphotransferase (EC 2.7.1.48), encoded by k141_45_25.
- Cytidine + DTTP → CMP + DTDP + H+ in the cytosol. DTTP:cytidine 5'-phosphotransferase (EC 2.7.1.48), encoded by k141_45_25.
- Cytidine + DUTP ⇌ CMP + DUDP + H+ in the cytosol. DUTP:cytidine 5'-phosphotransferase (EC 2.7.1.48), encoded by k141_45_25.
- Cytidine + ITP → CMP + H+ + IDP in the cytosol. ITP:cytidine 5'-phosphotransferase (EC 2.7.1.48), encoded by k141_45_25 or k141_66_6.
- H+ + IDP + Phosphoenolpyruvate → ITP + Pyruvate in the cytosol. Pyruvate kinase(5) (EC 2.7.1.40), encoded by k141_45_159.
- ITP + Uridine → H+ + IDP + UMP in the cytosol. Uridine kinase (ITP:Uridine) (EC 2.7.1.48), encoded by k141_45_25 or k141_66_6.
- Cytidine + UTP → CMP + H+ + UDP in the cytosol. UTP:cytidine 5'-phosphotransferase (EC 2.7.1.48), encoded by k141_45_25.
- CTP + Reduced FMN → DCTP + FMN C17H19N4O9P + H2O in the cytosol. RNTR3_2, encoded by k141_36_41.
- DCTP + Uridine → DCDP + H+ + UMP in the cytosol. DCTP:uridine 5'-phosphotransferase (EC 2.7.1.48), encoded by k141_45_25.
- Reduced FMN + UTP → DUTP + FMN C17H19N4O9P + H2O in the cytosol. RNTR4_2, encoded by k141_36_41.
- DUTP + Uridine → DUDP + H+ + UMP in the cytosol. DUTP:uridine 5'-phosphotransferase (EC 2.7.1.48), encoded by k141_45_25.
- Uridine + UTP → H+ + UDP + UMP in the cytosol. UTP:uridine 5'-phosphotransferase (EC 2.7.1.48), encoded by k141_45_25.